Peptidoglycan biosynthesis in Pseudomonas stutzeri CCUG 29243
Subsystem of Path2Models BMID000000142115, a genome-scale metabolic model of Pseudomonas stutzeri CCUG 29243. It holds 14 reactions and 11 genes.
The model assigns no subsystems; reactions are grouped by the KEGG pathway of their KEGG reaction, so a group may be only a fragment of its pathway. Arrows are two-way because the pipeline did not curate directions.

reaction | equation | compartment | EC | gene rule | PMID
MNXR5251_i: UDP-N-acetylmuramoyl-L-alanyl-D-glutamyl-meso-2,6-diaminoheptanedioate:D-alanyl-D-alanine ligase(ADP-forming) | H(+) + UDP-N-acetylmuramoyl-L-alanyl-D-glutamyl-6-carboxy-L-lysyl-D-alanyl-D-alanine + ADP + phosphate <-> UDP-N-acetylmuramoyl-L-alanyl-D-gamma-glutamyl-meso-2,6-diaminoheptanedioate(4-) + ATP + D-alanyl-D-alanine | intracellular | 6.3.2.10, 6.3.2.15 | A458_16350 | -
MNXR614_i: D-alanine:D-alanine ligase (ADP-forming) | H(+) + D-alanyl-D-alanine + ADP + phosphate <-> 2 D-alanine zwitterion + ATP | intracellular | 6.3.2.4 | A458_16320 | -
MNXR56012_i: UDP-N-acetylmuramoyl-L-alanyl-D-glutamyl-L-lysine:alanyl-D-alanine ligase (ADP-forming) | H(+) + ADP + UDP-N-acetyl-alpha-D-muramoyl-L-alanyl-gamma-D-glutamyl-L-lysyl-D-alanyl-D-alanine + phosphate <-> ATP + D-alanyl-D-alanine + UDP-N-acetylmuramoyl-L-alanyl-D-gamma-glutamyl-L-lysine(3-) | intracellular | 6.3.2.10 | A458_16350 | -
MNXR5186_i: UDP-N-acetylmuramoyl-L-alanyl-D-glutamate:(L)-meso-2,6-diaminoheptanedioate gamma-ligase (ADP-forming) | H(+) + UDP-N-acetylmuramoyl-L-alanyl-D-gamma-glutamyl-meso-2,6-diaminoheptanedioate(4-) + ADP + phosphate <-> ATP + meso-2,6-diaminopimelic acid dizwitterion + UDP-N-acetylmuramoyl-L-alanyl-D-glutamate(4-) | intracellular | 6.3.2.13 | A458_16355 | -
MNXR5205_i: UDP-N-acetylmuramoyl-L-alanine:D-glutamate ligase(ADP-forming) | H(+) + ADP + phosphate + UDP-N-acetylmuramoyl-L-alanyl-D-glutamate(4-) <-> UDP-N-acetylmuramoyl-L-alaninate(3-) + ATP + D-glutamate | intracellular | 6.3.2.9 | A458_16340 | -
MNXR55986_i: UDP-N-acetylmuramate:L-alanine ligase (ADP-forming) | H(+) + UDP-N-acetylmuramoyl-L-alaninate(3-) + ADP + phosphate <-> ATP + L-alanine zwitterion + UDP-N-acetyl-alpha-D-muramate | intracellular | 6.3.2.8 | A458_16325 | -
MNXR56251_i: UDP-N-acetylmuramate:NADP+ oxidoreductase | H(+) + NADH(2-) + UDP-N-acetyl-3-O-(1-carboxylatovinyl)-alpha-D-glucosamine <-> UDP-N-acetyl-alpha-D-muramate + NAD(+) | intracellular | 1.1.1.158 | A458_13915 | -
MNXR55988_i: UDP-N-acetylmuramate:NADP+ oxidoreductase | H(+) + UDP-N-acetyl-3-O-(1-carboxylatovinyl)-alpha-D-glucosamine + NADPH <-> NADP(+) + UDP-N-acetyl-alpha-D-muramate | intracellular | 1.1.1.158 | A458_13915 | -
MNXR56541_i: undecaprenyl-diphosphate phosphohydrolase | H2O + Undecaprenyl diphosphate <-> H(+) + ditrans,octacis-undecaprenyl phosphate + phosphate | intracellular | 3.6.1.27 | A458_09730 or A458_15565 | -
MNXR59903_i: UDPMurAc(oyl-L-Ala-D-gamma-Glu-L-Lys-D-Ala-D-Ala):undecaprenyl-phosphate phospho-N-acetylmuramoyl-pentapeptide-transferase | undecaprenyldiphosphonato-N-acetylmuramoyl-L-alanyl-D-gamma-glutamyl-L-lysyl-D-alanyl-D-alanine + UMP(2-) <-> UDP-N-acetyl-alpha-D-muramoyl-L-alanyl-gamma-D-glutamyl-L-lysyl-D-alanyl-D-alanine + ditrans,octacis-undecaprenyl phosphate | intracellular | 2.7.8.13 | A458_16345 | -
MNXR36199_i: UDP-N-acetylmuramoyl-L-alanyl-gamma-D-glutamyl-meso-2,6-diaminopimeloyl-D-alanyl-D-alanine:undecaprenyl-phosphate phospho-N-acetylmuramoyl-pentapeptide-transferase | UDP-N-acetylmuramoyl-L-alanyl-D-glutamyl-6-carboxy-L-lysyl-D-alanyl-D-alanine + ditrans,octacis-undecaprenyl phosphate <-> N-acetylmuramoyl-L-alanyl-D-glutamyl-meso-2,6-diaminopimelyl-D-alanyl-D-alanine-diphosphoundecaprenol + UMP(2-) | intracellular | 2.7.8.13 | A458_16345 | -
MNXR55985_i: UDP-N-acetyl-D-glucosamine:undecaprenyl-diphospho-N-acetylmuramoyl-L-alanyl-gamma-D-glutamyl-meso-2,6-diaminopimeloyl-D-alanyl-D-alanine 4-beta-N-acetylglucosaminlytransferase | H(+) + N-acetylmuramoyl-L-alanyl-D-glutamyl-meso-2,6-diaminopimelyl-D-alanyl-D-alanine-diphosphoundecaprenyl-N-acetylglucosamine + UDP <-> N-acetylmuramoyl-L-alanyl-D-glutamyl-meso-2,6-diaminopimelyl-D-alanyl-D-alanine-diphosphoundecaprenol + UDP-N-acetyl-alpha-D-glucosamine(2-) | intracellular | 2.4.1.227 | A458_16330 | -
MNXR55980_i: Phosphoenolpyruvate:UDP-N-acetyl-D-glucosamine 1-carboxyvinyl-transferase | UDP-N-acetyl-alpha-D-glucosamine(2-) + phosphoenolpyruvate <-> UDP-N-acetyl-3-O-(1-carboxylatovinyl)-alpha-D-glucosamine + phosphate | intracellular | 2.5.1.7 | A458_16540 | -
MNXR55984_i: UDP-N-acetyl-D-glucosamine:N-acetyl-alpha-D-muramyl(oyl-L-Ala-gamma-D-Glu-L-Lys-D-Ala-D-Ala)-diphosphoundecaprenol 4-beta-N-acetylglucosaminlytransferase | H(+) + undecaprenyldiphosphonato-N-acetyl-(N-acetylglucosaminyl)muramoyl-L-alanyl-gamma-D-glutamyl-L-lysyl-D-alanyl-D-alanine + UDP <-> undecaprenyldiphosphonato-N-acetylmuramoyl-L-alanyl-D-gamma-glutamyl-L-lysyl-D-alanyl-D-alanine + UDP-N-acetyl-alpha-D-glucosamine(2-) | intracellular | 2.4.1.227 | A458_16330 | -